One subsystem of S11_minglc_871_04-11-2021 (andreas-wagner-uzh/community-assembly-2022), a genome-scale metabolic model of an organism or community that the file does not name: 7 reactions.
The model file names no subsystems; reactions are grouped by the subsystem or pathway that their identifiers have in BiGG, VMH, KEGG or MetaCyc, so a group may be only a fragment of its pathway.

reaction | equation | compartment | EC | gene rule | PMID
5,6-Dihydrothymine:NADP+ oxidoreductase | NADP + Dihydrothymine ⇌ NADPH + H+ + thym | cytosol | - | - | -
CTP aminohydrolase | H2O + CTP → NH3 + UTP | cytosol | - | - | -
dCTP aminohydrolase | H2O + dCTP → NH3 + dutp | cytosol | - | - | -
Uridine:orthophosphate ribosyltransferase | Phosphate + uri ⇌ ura + Ribose 1-phosphate | cytosol | - | - | -
5,6-Dihydrouracil:NADP+ oxidoreductase | NADP + 56dura ⇌ NADPH + H+ + ura | cytosol | - | - | -
ITP:uridine 5'-phosphotransferase | ITP + uri → IDP + ump | cytosol | - | - | -
dCTP:uridine 5'-phosphotransferase | uri + dCTP → ump + dcdp | cytosol | - | - | -

Subsystem: Pyrimidine metabolism